filtered-Reactions.tbl (DriesClose/Validation-PaRMMoSaHN): backdoor pathway of androgen biosynthesis
Organism: an organism or community that the file does not name
13 reactions and 2 genes.

reaction | equation | compartment | EC | gene rule | PMID
rxn01583_c0: 5alpha-pregnane-3,20-dione:NADP+ 5-oxidoreductase | H+ + NADPH + Progesterone -> NADP + 5alpha-Pregnane-3,20-dione | cytosol | 1.3.1.22, 1.3.1.4, 1.3.1.30 | EABAIN_02840 | -
rxn14124_c0: 3alpha-hydroxy-5alpha-pregnan-20-one:NADP+ 3-oxidoreductase(A-specific) | H+ + NADPH + 5alpha-Pregnane-3,20-dione <-> NADP + 3-alpha-OH DHP | cytosol | 1.1.1.213 | EABAIN_01540 | -
rxn01793_c0: Androsterone:NAD+ oxidoreductase | NAD + Androsterone <-> H+ + NADH + Androstanedione | cytosol | 1.1.1.213 | EABAIN_01540 | -
rxn01794_c0: Androsterone:NADP+ oxidoreductase | NADP + Androsterone <-> H+ + NADPH + Androstanedione | cytosol | 1.1.1.213 | EABAIN_01540 | -
rxn01901_c0: 5alpha-cholestan-3-one:NADP+ delta4-oxidoreductase | H+ + NADPH + Cholestenone -> NADP + 5alpha-Cholestan-3-one | cytosol | 1.3.1.22, 1.3.1.4, 1.3.1.30 | EABAIN_02840 | -
rxn02069_c0: 4,5alpha-dihydrocortisone:NADP+ delta4-oxidoreductase | H+ + NADPH + Cortisone -> NADP + 4,5alpha-Dihydrocortisone | cytosol | 1.3.1.22, 1.3.1.4, 1.3.1.30 | EABAIN_02840 | -
rxn03292_c0: 3alpha,7alpha-Dihydroxy-5beta-cholestane:NAD+ oxidoreductase (B-specific) | NAD + 5beta-Cholestane-3alpha,7alpha-diol <-> H+ + NADH + 7alpha-Hydroxy-5beta-cholestan-3-one | cytosol | 1.1.1.213 | EABAIN_01540 | -
rxn03293_c0: 3alpha,7alpha-Dihydroxy-5beta-cholestane:NADP+ oxidoreductase (B-specific) | NADP + 5beta-Cholestane-3alpha,7alpha-diol <-> H+ + NADPH + 7alpha-Hydroxy-5beta-cholestan-3-one | cytosol | 1.1.1.213 | EABAIN_01540 | -
rxn03295_c0: 3alpha,7alpha,12alpha-Trihydroxy-5beta-cholestane:NAD+ oxidoreductase (B-specific) | NAD + 3alpha,7alpha,12alpha-Trihydroxycoprostane <-> H+ + NADH + 7alpha,12alpha-Dihydroxy-5beta-cholestan-3-one | cytosol | 1.1.1.213 | EABAIN_01540 | -
rxn03296_c0: 3alpha,7alpha,12alpha-Trihydroxy-5beta-cholestane:NADP+ oxidoreductase (B-specific) | NADP + 3alpha,7alpha,12alpha-Trihydroxycoprostane <-> H+ + NADPH + 7alpha,12alpha-Dihydroxy-5beta-cholestan-3-one | cytosol | 1.1.1.213 | EABAIN_01540 | -
rxn14322_c0: 5alpha-Dihydrodeoxycorticosterone:NADP+ 5-oxidoreductase | H+ + NADPH + DOC -> NADP + Allopregnane-21-ol-3,20-dione | cytosol | 1.3.1.22, 1.3.1.4, 1.3.1.30 | EABAIN_02840 | -
rxn14176_c0: 3alpha,21-dihydroxy-5alpha-pregnan-20-one:NADP+ 3-oxidoreductase(A-specific) | H+ + NADPH + Allopregnane-21-ol-3,20-dione <-> NADP + 5-alpha-THDOC | cytosol | 1.1.1.213 | EABAIN_01540 | -
rxn14375_c0: 5alpha-pregnane-3alpha,20alpha-diol:NADP+ oxidoreductase(A-specific) | H+ + NADPH + Allopregnan-20alpha-ol-3-one <-> NADP + Allopregnane-3alpha,20alpha-diol | cytosol | 1.1.1.213 | EABAIN_01540 | -